One subsystem of The Consensus Genome-Scale Metabolic Model of Yeast (hongzhonglu/digital_cell_course), a genome-scale metabolic model of Saccharomyces cerevisiae S288C: 58 reactions and 33 genes.

1. carbamoyl-phosphate synthase (glutamine-hydrolysing), EC 2.1.3.2, 6.3.5.5
   2 ATP + bicarbonate + H2O + L-glutamine => 2 ADP + carbamoyl phosphate + 2 H+ + L-glutamate + phosphate  (cytoplasm)
   Genes: URA2 and CPA2 and CPA1

2. aspartate carbamoyltransferase, EC 2.1.3.2, 6.3.5.5
   carbamoyl phosphate + L-aspartate => H+ + N-carbamoyl-L-aspartate + phosphate  (cytoplasm)
   Genes: URA2

3. dihydroorotase, EC 3.5.2.3
   (S)-dihydroorotate + H2O <=> H+ + N-carbamoyl-L-aspartate  (cytoplasm)
   Genes: URA4
   Evidence: PMID 2897615

4. dCMP deaminase, EC 3.5.4.12
   dCMP + H+ + H2O <=> ammonium + dUMP  (cytoplasm)
   Genes: DCD1

5. thymidylate synthase, EC 2.1.1.45
   5,10-methylenetetrahydrofolate + dUMP => dihydrofolic acid + dTMP  (cytoplasm)
   Genes: CDC21

6. 5'-nucleotidase (dTMP)
   dTMP + H2O => phosphate + thymidine  (cytoplasm)
   Genes: YGK1 or YBR242W

7. thymidine kinase (ATP:thymidine)
   ATP + thymidine => ADP + dTMP + H+  (cytoplasm)

8. 5'-nucleotidase (dUMP)
   dUMP + H2O => 2'-deoxyuridine + phosphate  (cytoplasm)

9. deoxyuridine kinase (ATP:deoxyuridine)
   2'-deoxyuridine + ATP => ADP + dUMP + H+  (cytoplasm)

10. dihydoorotic acid dehydrogenase, EC 1.3.98.1
   (S)-dihydroorotate + fumarate => orotate + succinate  (cytoplasm)
   Genes: URA1
   Evidence: PMID 1409592

11. orotate phosphoribosyltransferase, EC 2.4.2.10
   diphosphate + orotidine 5'-(dihydrogen phosphate) <=> orotate + PRPP  (cytoplasm)
   Genes: URA5 or URA10

12. nucleoside diphosphatase, EC 3.6.1.5
   H2O + UDP => H+ + phosphate + UMP  (cytoplasm)
   Genes: YND1
   Evidence: PMID 10409709

13. UMP kinase, EC 2.7.4.14
   ATP + UMP => ADP + UDP  (cytoplasm)
   Genes: URA6

14. nucleoside diphosphatase, EC 3.6.1.42
   H2O + UDP => H+ + phosphate + UMP  (Golgi)
   Genes: GDA1

15. nucleoside diphosphate kinase, EC 2.7.4.6
   ATP + dTDP => ADP + dTTP  (cytoplasm)
   Genes: YNK1

16. nucleoside diphosphate kinase, EC 2.7.4.6
   ATP + dUDP <=> ADP + dUTP  (cytoplasm)
   Genes: YNK1

17. dUTP diphosphatase, EC 3.6.1.23
   dUTP + H2O => diphosphate + dUMP + H+  (cytoplasm)
   Genes: HAM1 or DUT1

18. nucleoside-diphosphate kinase (ATP:UDP), EC 2.7.4.6
   ATP + UDP => ADP + UTP  (cytoplasm)
   Genes: YNK1

19. CTP synthase (glutamine), EC 6.3.4.2
   ATP + H2O + L-glutamine + UTP => ADP + CTP + 2 H+ + L-glutamate + phosphate  (cytoplasm)
   Genes: URA7 or URA8

20. nucleoside triphosphatase, EC 3.6.1.5
   CTP + H2O => CDP + H+ + phosphate  (cytoplasm)
   Genes: YND1

21. nucleoside diphosphatase, EC 3.6.1.5
   CDP + H2O => CMP + H+ + phosphate  (cytoplasm)
   Genes: YND1

22. nucleoside diphosphate kinase, EC 2.7.4.6
   ATP + CDP => ADP + CTP  (cytoplasm)
   Genes: YNK1

23. ribonucleoside-triphosphate reductase (CTP)
   CTP + H+ + TRX1 => dCTP + H2O + TRX1 disulphide  (cytoplasm)
   Genes: TRX2
   Note: alternative MetaNetX ID MNXR137378 (PR #220) | model.S(601,742) curated (PR #222)

24. ribonucleotide reductase, EC 1.17.4.1
   CDP + H+ + TRX1 => dCDP + H2O + TRX1 disulphide  (cytoplasm)
   Genes: RNR1 or RNR4 or RNR3 or RNR2
   Note: alternative MetaNetX ID MNXR137339 (PR #220) | model.S(601,747) curated (PR #222)

25. nucleoside diphosphate kinase, EC 2.7.4.6
   ATP + dCDP => ADP + dCTP  (cytoplasm)
   Genes: YNK1

26. cytidylate kinase (dCMP)
   ATP + dCMP <=> ADP + dCDP  (cytoplasm)
   Genes: URA6

27. CTP synthase (NH3), EC 6.3.4.2
   ammonium + ATP + UTP => ADP + CTP + 2 H+ + phosphate  (cytoplasm)
   Genes: URA7 or URA8

28. nucleoside triphosphatase, EC 3.6.1.5
   H2O + UTP => H+ + phosphate + UDP  (cytoplasm)
   Genes: YND1
   Evidence: PMID 10409709

29. ribonucleoside-triphosphate reductase (UTP)
   H+ + UTP + TRX1 => dUTP + H2O + TRX1 disulphide  (cytoplasm)
   Genes: TRX2
   Note: alternative MetaNetX ID MNXR137379 (PR #220) | model.S(601,744) curated (PR #222)

30. orotidine-5'-phosphate decarboxylase, EC 4.1.1.23
   H+ + orotidine 5'-(dihydrogen phosphate) => CO2 + UMP  (cytoplasm)
   Genes: URA3

31. ribonucleotide reductase, EC 1.17.4.1
   CDP + H+ + TRX1 => dCDP + H2O + TRX1 disulphide  (nucleus)
   Genes: RNR1 or RNR4 or RNR3 or RNR2
   Note: alternative MetaNetX ID MNXR137339 (PR #220) | model.S(607,748) curated (PR #222)

32. 5'-nucleotidase (dCMP)
   dCMP + H2O => deoxycytidine + phosphate  (cytoplasm)
   Genes: YGK1 or YBR242W

33. CMP nucleosidase
   CMP + H2O => cytosine + ribose-5-phosphate  (cytoplasm)

34. cytosine deaminase, EC 3.5.4.1
   cytosine + H+ + H2O => ammonium + uracil  (cytoplasm)
   Genes: FCY1

35. yUMP synthetase, EC 5.4.99.-, 5.4.99.25, 5.4.99.44, 5.4.99.45
   ribose-5-phosphate + uracil <=> H2O + pseudouridine 5'-phosphate  (cytoplasm)
   Genes: DEG1 or PUS2 or PUS4 or PUS1

36. pyrimidine-nucleoside phosphorylase (uracil)
   phosphate + uridine <=> alpha-D-ribose 1-phosphate(2-) + uracil  (cytoplasm)

37. cytidylate kinase (CMP)
   ATP + CMP => ADP + CDP  (cytoplasm)
   Genes: URA6

38. alkaline phosphatase, EC 3.1.3.-
   H2O + uridine 2'-phosphate => phosphate + uridine  (cytoplasm)
   Note: added after the Biolog update (PR #149); rhea:37355;uridine 2'-phosphate_P Source

39. uridine kinase (ATP:uridine), EC 2.7.1.48
   ATP + uridine => ADP + H+ + UMP  (cytoplasm)
   Genes: DAS2 or URK1

40. uridine kinase (GTP:uridine), EC 2.7.1.48
   GTP + uridine => GDP + H+ + UMP  (cytoplasm)
   Genes: DAS2 or URK1

41. uridine hydrolase, EC 3.2.2.3
   H2O + uridine => D-ribose + uracil  (cytoplasm)
   Genes: URH1
   Evidence: PMID 23670538

42. Uridine 3'-monophosphate phosphohydrolase, EC 3.1.3.6
   H2O + 3'-UMP => phosphate + uridine  (cytoplasm)
   Note: added after the Biolog update (PR #149); rhea:27890;3'-UMP_P Source

43. alkaline phosphatase, EC 3.1.3.-
   H2O + cytidine 2'-phosphate => cytidine + phosphate  (cytoplasm)
   Note: added after the Biolog update (PR #149); rhea:37351;cytidine 2'-phosphate_P Source

44. cytidine kinase (GTP), EC 2.7.1.48
   cytidine + GTP => CMP + GDP + H+  (cytoplasm)
   Genes: URK1

45. cytidine kinase (ATP), EC 2.7.1.48
   ATP + cytidine => ADP + CMP + H+  (cytoplasm)
   Genes: URK1 or DAS2
   Note: New rxns from databases curation (PR #304)

46. cytidine nucleosidase, EC 3.2.2.3
   cytidine + H2O => cytosine + D-ribose  (cytoplasm)
   Genes: URH1
   Note: New rxns from databases curation (PR #304)

47. deoxynucleotide 3'-phosphatase, EC 3.1.3.34
   H2O + thymidine 3'-monophosphate => phosphate + thymidine  (cytoplasm)
   Note: added after the Biolog update (PR #149); rhea:37247;thymidine 3'-monophosphate_P Source

48. nucleotide-specific phosphatase (thymidine 5'-monophosphate)
   H2O + thymidine 5'-monophosphate => phosphate + thymidine  (cytoplasm)
   Note: added after the Biolog update (PR #149); thymidine 5'-monophosphate_P Source

49. 5-methylcytosine deaminase, EC 3.5.4.1
   H+ + H2O + 5-methylcytosine => ammonium + thymine  (cytoplasm)
   Genes: FCY1
   Note: New rxns from databases curation (PR #304)

50. nucleoside diphosphate kinase, EC 2.7.4.6
   ATP + CDP => ADP + CTP  (mitochondrion)
   Genes: YNK1
   Note: New rxns from databases curation (PR #304)

51. nucleoside diphosphate kinase, EC 2.7.4.6
   ATP + dADP => ADP + dATP  (mitochondrion)
   Genes: YNK1
   Note: New rxns from databases curation (PR #304)

52. nucleoside diphosphate kinase, EC 2.7.4.6
   ATP + dCDP => ADP + dCTP  (mitochondrion)
   Genes: YNK1
   Note: New rxns from databases curation (PR #304)

53. nucleoside diphosphate kinase, EC 2.7.4.6
   ATP + dGDP => ADP + dGTP  (mitochondrion)
   Genes: YNK1
   Note: New rxns from databases curation (PR #304)

54. nucleoside diphosphate kinase, EC 2.7.4.6
   ATP + dTDP => ADP + dTTP  (mitochondrion)
   Genes: YNK1
   Note: New rxns from databases curation (PR #304)

55. nucleoside diphosphate kinase, EC 2.7.4.6
   ATP + GDP => ADP + GTP  (mitochondrion)
   Genes: YNK1
   Note: New rxns from databases curation (PR #304)

56. nucleoside diphosphate kinase, EC 2.7.4.6
   ATP + IDP => ADP + ITP  (mitochondrion)
   Genes: YNK1
   Note: New rxns from databases curation (PR #304)

57. nucleoside diphosphate kinase, EC 2.7.4.6
   ATP + dIDP <=> ADP + dITP  (mitochondrion)
   Genes: YNK1
   Note: New rxns from databases curation (PR #304)

58. nucleoside diphosphate kinase, EC 2.7.4.6
   ATP + dUDP <=> ADP + dUTP  (mitochondrion)
   Genes: YNK1
   Note: New rxns from databases curation (PR #304)

Genes: URA2, CPA2, CPA1, URA7, URA8, URK1, FCY1, DCD1, URA4, HAM1, DUT1, URA1, YND1, GDA1, YNK1, URA5, URA10, URA3, TRX2, RNR1, RNR4, RNR3, RNR2, CDC21, URA6, DAS2, DEG1, PUS2, PUS4, PUS1, YGK1, YBR242W, URH1

Subsystem: Pyrimidine metabolism